RBC-GEM (z-haiman/RBC-GEM): Phenylalanine, tyrosine and tryptophan metabolism
Organism: an organism or community that the file does not name
4 reactions and 3 genes.

reaction | equation | compartment | EC | gene rule | PMID
Dopamine:amet O-methyltransferase | S-Adenosyl-L-methionine + Dopamine → 3-Methoxytyramine + S-Adenosyl-L-homocysteine + H+ | cytosol | 2.1.1.6 | COMT or COMT | -
Phenylalanine transaminase | 2-Oxoglutarate + L-Phenylalanine ⇌ L-Glutamate + Phenylpyruvate | cytosol | 2.6.1.57, 2.6.1.5, 2.6.1.9, 2.6.1.1 | GOT1 | -
S-Adenosyl-L-methionine:catechol O-methyltransferase | S-Adenosyl-L-methionine + Norepinephrine → S-Adenosyl-L-homocysteine + H+ + L-Normetanephrine | cytosol | 2.1.1.6 | COMT or COMT | -
S-Adenosyl-L-methionine:catechol O-methyltransferase | Adrenaline + S-Adenosyl-L-methionine → S-Adenosyl-L-homocysteine + H+ + Metanephrine | cytosol | 2.1.1.6 | COMTD1 | -

Genes: COMT, GOT1, COMTD1